Model Exported from COBRA Toolbox (emilpaulitz/PCM): Glutathione metabolism
Organism: an organism or community that the file does not name
7 reactions and 21 genes.

- NADP+ + Isocitrate <=> NADPH + CO2, carbon dioxide + alpha-Ketoglutarate, 2-Oxoglutarate in the chloroplast. Isocitrate:NADP+ oxidoreductase (decarboxylating) (EC 1.1.1.42), encoded by CFC21_041610 or CFC21_047534 or lcl_CM022214.1_prot_KAF7002514.1_4515 or lcl_CM022216.1_prot_KAF7017264.1_4619 or lcl_CM022216.1_prot_KAF7017265.1_4620 or lcl_CM022217.1_prot_KAF7022098.1_2120 or lcl_CM022219.1_prot_KAF7036102.1_2093.
- NADPH + H+, proton + Glutathione disulfide => NADP+ + 2 Glutathione in the chloroplast. glutathione:NADP+ oxidoreductase (EC 1.8.1.7), encoded by CFC21_011638 or CFC21_051030 or lcl_CM022222.1_prot_1431.
- Hydrogen peroxide + 2 Glutathione => 2 H2O, water + Glutathione disulfide in the chloroplast. glutathione:hydrogen-peroxide oxidoreductase (EC 1.11.1.9), encoded by lcl_CM022230.1_prot_KAF7099908.1_660 or lcl_CM022231.1_prot_KAF7107267.1_1815. Imported from aragem model, gpr from Uniprot
- H2O, water + Glutathione => Glutamate + Cys-Gly in the chloroplast. glutathione gamma-glutamylaminopeptidase (EC 3.4.19.13), encoded by unknown gene. Evidence and GPR from Uniprot or BRENDA
- Adenosine 5-triphosphate + Glutamate + Cysteine => Adenosine 5-diphosphate + Orthophosphate + gamma-L-Glutamyl-L-cysteine in the chloroplast. L-glutamate:L-cysteine gamma-ligase (ADP-forming) (EC 6.3.2.2), encoded by CFC21_000802 or lcl_CM022211.1_prot_KAF6982410.1_918 or lcl_CM022212.1_prot_KAF6987967.1_1098 or lcl_CM022213.1_prot_KAF6993542.1_963.
- Adenosine 5-triphosphate + Glycine + gamma-L-Glutamyl-L-cysteine => Adenosine 5-diphosphate + Orthophosphate + Glutathione + 2 H+, proton in the chloroplast. gamma-L-glutamyl-L-cysteine:glycine ligase (ADP-forming) (EC 6.3.2.3), encoded by CFC21_082811 or CFC21_087556 or CFC21_104551. Imported from aragem model, gpr from Uniprot
- 2 H2O, water + Adenosine 5-triphosphate + 5-Oxoproline => Adenosine 5-diphosphate + Orthophosphate + Glutamate + 2 H+, proton in the chloroplast. 5-oxo-L-proline amidohydrolase (ATP-hydrolysing) (EC 3.5.2.9), encoded by Potri.017G124400 or Potri.004G091000. Evidence and GPR from Uniprot or BRENDA